MetaCyc:L-tryptophan biosynthesis in an organism or community that the file does not name
Subsystem of Model Exported from COBRA Toolbox (emilpaulitz/PCM), a genome-scale metabolic model of an organism or community that the file does not name. It holds 6 reactions and 10 genes.

1. Chorismate pyruvate-lyase (amino-accepting), EC 4.1.3.27
   Glutamine + Chorismate -> Pyruvate + Glutamate + H+, proton + Anthranilate  (chloroplast)
   Genes: (ATAre_1_2G28230 and ATAre_1_5G14430 and ATAre_1_5G55670) or (ATAre_1_2G28230 and ATAre_1_5G55670 and At3g55870)
   Note: GPR curated from Uniprot stating that this enzyme is aheterotetramer, and a phylogenetic tree from an MSA of allgenes from KEGG associated to this reaction to find out whichof the genes not manually curated in Uniprot is an isoform ofwhich manually curated subunit.

2. (1S,2R)-1-C-(indol-3-yl)glycerol 3-phosphate D-glyceraldehyde-3-phosphate-lyase, EC 4.2.1.20, 4.1.2.8
   Indoleglycerol phosphate <-> 2 H+, proton + Glyceraldehyde 3-phosphate + Indole  (chloroplast)
   Genes: (ATAre_1_3G49670 and ATAre_1_4G33750) or (ATAre_1_3G49670 and ATAre_1_5G52710)

3. N-(5-Phospho-beta-D-ribosyl)anthranilate ketol-isomerase, EC 5.3.1.24
   3 H+, proton + N-(5-Phospho-D-ribosyl)anthranilate -> 1-(2-Carboxyphenylamino)-1-deoxy-D-ribulose 5-phosphate  (chloroplast)
   Genes: ATAre_1_1G35960 or ATAre_1_5G14300

4. 1-(2-Carboxyphenylamino)-1-deoxy-D-ribulose-5-phosphate carboxy-lyase(cyclizing), EC 4.1.1.48
   1-(2-Carboxyphenylamino)-1-deoxy-D-ribulose 5-phosphate -> H2O, water + CO2, carbon dioxide + Indoleglycerol phosphate  (chloroplast)

5. L-serine hydro-lyase (adding indole; L-tryptophan-forming), EC 4.2.1.20
   Serine + Indole -> H2O, water + L-Tryptophan  (chloroplast)
   Genes: (ATAre_1_3G49670 and ATAre_1_4G33750) or (ATAre_1_3G49670 and ATAre_1_5G52710)

6. N-(5-Phospho-D-ribosyl)anthranilate:pyrophosphate phosphoribosyl-transferase, EC 2.4.2.18
   Diphosphate, Pyrophosphate + N-(5-Phospho-D-ribosyl)anthranilate <-> Anthranilate + 5-Phosphoribosyl 1-pyrophosphate  (chloroplast)
   Genes: ATAre_1_5G25480

Genes: ATAre_1_3G49670, ATAre_1_4G33750, ATAre_1_5G52710, ATAre_1_2G28230, ATAre_1_5G14430, ATAre_1_5G55670, At3g55870, ATAre_1_5G25480, ATAre_1_1G35960, ATAre_1_5G14300